Organism: Caenorhabditis elegans
Category: Metabolic

Summary
A triglyceride (TG, triacylglycerol, TAG, or triacylglyceride) is an ester derived from glycerol and three fatty acids. Triglycerides are the main constituents of body fat in humans and other animals, as well as vegetable fat (Wikipedia). De novo biosynthesis of triglycerides is also known as the phosphatidic acid pathway. All membrane-localized enzymes are coloured dark green in the image. First, dihydroxyacetone phosphate (or glycerone phosphate) from glycolysis is used by the cytoplasmic enzyme glycerol-3-phosphate dehydrogenase [NAD(+)] to synthesize sn-glycerol 3-phosphate. Second, the mitochondrial outer membrane enzyme glycerol-3-phosphate acyltransferase esterifies an acyl-group to the sn-1 position of sn-glycerol 3-phosphate to form 1-acyl-sn-glycerol 3-phosphate (lysophosphatidic acid or LPA). The next three steps are localized to the endoplasmic reticulum membrane. The enzyme 1-acyl-sn-glycerol-3-phosphate acyltransferase converts LPA into phosphatidic acid (1,2-diacyl-sn-glycerol 3-phosphate) by esterifying an acyl-group to the sn-2 position of the glycerol backbone. Next, phosphatidate phosphatase catalyzes the conversion of phosphatidic acid into diacylglycerol. Last, the enzyme diacylglycerol O-acyltransferase synthesizes triacylglycerol from diacylglycerol and a fatty acyl-CoA.

Proteins
Probable glycerol-3-phosphate dehydrogenase 2 (gpdh-2, P34517); O-acyltransferase (mboa-2, Q9NCE1); LiPIN (Mammalian lipodystrophy associated) homolog (lpin-1, Q9XXT5); Putative 1-acyl-sn-glycerol-3-phosphate acyltransferase acl-1 (acl-1, Q93841); Probable glycerol-3-phosphate acyltransferase, mitochondrial (acl-6, Q22949)

Metabolites
Arachidonyl-CoA; Coenzyme A; DG(18:3(6Z,9Z,12Z)/18:3(6Z,9Z,12Z)/0:0); Dihydroxyacetone phosphate; Glycerol 3-phosphate; Hydrogen Ion; LPA(18:3(6Z,9Z,12Z)/0:0); NAD; NADH; PA(18:3(6Z,9Z,12Z)/18:3(6Z,9Z,12Z)); Phosphate; TG(18:3(6Z,9Z,12Z)/18:3(6Z,9Z,12Z)/20:4(5Z,8Z,11Z,14Z)); Water; gamma-Linolenoyl-CoA

Reactions and transport
1. NADH + Dihydroxyacetone phosphate + Hydrogen Ion => NAD + Glycerol 3-phosphate; enzyme: Glycerol-3-phosphate dehydrogenase [NAD(+)], cytoplasmic (gpdh-2)
2. gamma-Linolenoyl-CoA + Glycerol 3-phosphate => Coenzyme A + LPA(18:3(6Z,9Z,12Z)/0:0); enzyme: Probable glycerol-3-phosphate acyltransferase, mitochondrial (acl-6)
3. Transport: LPA(18:3(6Z,9Z,12Z)/0:0) [Mitochondrial Outer Membrane] => LPA(18:3(6Z,9Z,12Z)/0:0) [Endoplasmic Reticulum Membrane]
4. LPA(18:3(6Z,9Z,12Z)/0:0) + gamma-Linolenoyl-CoA => Coenzyme A + PA(18:3(6Z,9Z,12Z)/18:3(6Z,9Z,12Z)); enzyme: Putative 1-acyl-sn-glycerol-3-phosphate acyltransferase acl-1 (acl-1)
5. Water + PA(18:3(6Z,9Z,12Z)/18:3(6Z,9Z,12Z)) => DG(18:3(6Z,9Z,12Z)/18:3(6Z,9Z,12Z)/0:0) + Phosphate; enzyme: LiPIN (Mammalian lipodystrophy associated) homolog (lpin-1)
6. Arachidonyl-CoA + DG(18:3(6Z,9Z,12Z)/18:3(6Z,9Z,12Z)/0:0) => Coenzyme A + TG(18:3(6Z,9Z,12Z)/18:3(6Z,9Z,12Z)/20:4(5Z,8Z,11Z,14Z)); enzyme: O-acyltransferase (mboa-2)

Linked pathways
Glycolysis via Dihydroxyacetone phosphate

Pathway: De Novo Triacylglycerol Biosynthesis TG(18:3(6Z,9Z,12Z)/18:3(6Z,9Z,12Z)/20:4(5Z,8Z,11Z,14Z)) (SMP0086289, PW087308)